RNA polymerase - Curtobacterium sp. C1
KEGG pathway curz03020
Organism: Curtobacterium sp. C1 (Prokaryotes > Bacteria > Actinomycetota > Curtobacterium)
Derived from the reference map by orthology, which does not show that the pathway is active here.
Only part of this genome's gene assignments is listed here.
Class: Genetic Information Processing > Transcription

Genes:
- rpoB (LQK89_15770): DNA-directed RNA polymerase subunit beta [K03043; EC 2.7.7.6]
- LQK89_15765: DNA-directed RNA polymerase subunit beta' [K03046; EC 2.7.7.6]
- rpoZ (LQK89_09145): DNA-directed RNA polymerase subunit omega [K03060; EC 2.7.7.6]
